One subsystem of Path2Models BMID000000142433, a genome-scale metabolic model of Coprococcus sp. ART55/1: 2 reactions and 2 genes.
The model assigns no subsystems; reactions are grouped by the KEGG pathway of their KEGG reaction, so a group may be only a fragment of its pathway. Arrows are two-way because the pipeline did not curate directions.

1. (S)-3-Hydroxybutanoyl-CoA hydro-lyase, EC 4.2.1.-, 4.2.1.116, 4.2.1.17, 4.2.1.55
   H2O + crotonoyl-CoA(4-) ⇌ (S)-3-hydroxybutanoyl-CoA(4-)  (intracellular)
   Genes: CCU_27780

2. Benzoyl phosphate phosphohydrolase, EC 3.6.1.7
   H2O + Benzoyl phosphate ⇌ 2 H(+) + benzoate + phosphate  (intracellular)
   Genes: CCU_24150

Genes: CCU_27780, CCU_24150

Subsystem: Aminobenzoate degradation